Pathway: Metabolic pathways - Pseudemcibacter aquimaris (part 3 of 7)
KEGG pathway paqi01100
Organism: Pseudemcibacter aquimaris (Prokaryotes > Bacteria > Alphaproteobacteria > Pseudemcibacter)
Projected from a reference pathway through KEGG orthologs, so not all of it need apply to this organism.

[Leucine biosynthesis, 2-oxoisovalerate => 2-oxoisocaproate (module M00432, complete in this genome)]
(2) alpha-Isopropylmalate => (2R,3S)-3-Isopropylmalate. alpha-Isopropylmalate <=> 2-Isopropylmaleate + H2O (R03968, EC 4.2.1.33). Catalysed by 3-isopropylmalate/(R)-2-methylmalate dehydratase large subunit: leuC (KW060_00345); 3-isopropylmalate/(R)-2-methylmalate dehydratase small subunit: leuD (KW060_00350). Then: (2R,3S)-3-Isopropylmalate <=> 2-Isopropylmaleate + H2O (R04001, EC 4.2.1.33). Catalysed by 3-isopropylmalate/(R)-2-methylmalate dehydratase large subunit: leuC; 3-isopropylmalate/(R)-2-methylmalate dehydratase small subunit: leuD.
(3) (2R,3S)-3-Isopropylmalate <=> 4-Methyl-2-oxopentanoate. (2R,3S)-3-Isopropylmalate + NAD+ <=> (2S)-2-Isopropyl-3-oxosuccinate + NADH + H+ (R04426, EC 1.1.1.85). Catalysed by 3-isopropylmalate dehydrogenase: leuB (KW060_00355). Then: 4-Methyl-2-oxopentanoate + CO2 <=> (2S)-2-Isopropyl-3-oxosuccinate (R01652). Non-enzymatic.

[Fatty acid biosynthesis, initiation (module M00082, complete in this genome)]
(1) Acetyl-CoA <=> Malonyl-CoA. ATP + Acetyl-CoA + HCO3- <=> ADP + Orthophosphate + Malonyl-CoA (R00742, EC 6.4.1.2). Catalysed by acetyl-CoA carboxylase, biotin carboxylase subunit: accC (KW060_09455); acetyl-CoA carboxylase carboxyl transferase subunit alpha: KW060_15390; acetyl-CoA carboxylase carboxyl transferase subunit beta: accD (KW060_02240); acetyl-CoA carboxylase biotin carboxyl carrier protein: accB (KW060_09450).
(2) Malonyl-CoA <=> Malonyl-[acyl-carrier protein]. Malonyl-CoA + Acyl-carrier protein <=> CoA + Malonyl-[acyl-carrier protein] (R01626, EC 2.3.1.39). Catalysed by [acyl-carrier-protein] S-malonyltransferase: fabD (KW060_08850).
(3) From the substrate of step 1: Acetyl-CoA <=> Acetyl-[acyl-carrier protein]. Reaction R01624. No gene is listed for this step.
(4) Acetyl-[acyl-carrier protein] + Malonyl-[acyl-carrier protein] <=> Acetoacetyl-[acp]. Reaction R04355 (fabF), as in step 1 of module M00083.
- Alternative to steps 3-4: Acetyl-CoA + Malonyl-[acyl-carrier protein] <=> Acetoacetyl-[acp]. Acetyl-CoA + Malonyl-[acyl-carrier protein] <=> Acetoacetyl-[acp] + CoA + CO2 (R10707, EC 2.3.1.180). Catalysed by 3-oxoacyl-[acyl-carrier-protein] synthase III: KW060_04060.

[dTDP-L-Rha biosynthesis, Glc-1P => dTDP-L-Rha (module M00793, complete in this genome)]
(1) D-Glucose 1-phosphate <=> dTDP-glucose. dTTP + D-Glucose 1-phosphate <=> Diphosphate + dTDP-glucose (R02328, EC 2.7.7.24). Catalysed by glucose-1-phosphate thymidylyltransferase: KW060_02750, rfbA (KW060_02990).
(2) dTDP-glucose <=> dTDP-4-oxo-6-deoxy-D-glucose. dTDP-glucose <=> dTDP-4-oxo-6-deoxy-D-glucose + H2O (R06513, EC 4.2.1.46). Catalysed by dTDP-glucose 4,6-dehydratase: rfbB (KW060_02985).
(3) dTDP-4-oxo-6-deoxy-D-glucose <=> dTDP-4-dehydro-beta-L-rhamnose (R06514, EC 5.1.3.13). Catalysed by dTDP-4-dehydrorhamnose 3,5-epimerase: rfbC (KW060_02995).
(4) dTDP-4-dehydro-beta-L-rhamnose <=> dTDP-L-rhamnose. dTDP-L-rhamnose + NADP+ <=> dTDP-4-dehydro-beta-L-rhamnose + NADPH + H+ (R02777, EC 1.1.1.133). Catalysed by dTDP-4-dehydrorhamnose reductase: rfbD (KW060_03000).

[Lipoic acid biosynthesis, plants and bacteria, octanoyl-ACP => dihydrolipoyl-E2/H (module M00881, complete in this genome)]
(1) Octanoyl-[acp] <=> [Lipoyl-carrier protein E2]-N6-octanoyl-L-lysine. Octanoyl-[acp] + Lipoyl-carrier protein E2 <=> [Lipoyl-carrier protein E2]-N6-octanoyl-L-lysine + Acyl-carrier protein (R12427, EC 2.3.1.181). Catalysed by lipoyl(octanoyl) transferase: lipB (KW060_03295).
(2) [Lipoyl-carrier protein E2]-N6-octanoyl-L-lysine <=> Enzyme N6-(dihydrolipoyl)lysine. [Lipoyl-carrier protein E2]-N6-octanoyl-L-lysine + [Fe-S] cluster scaffold protein carrying a [4Fe-4S]2+ cluster + 2 S-Adenosyl-L-methionine + 2 Reduced [2Fe-2S] ferredoxin + 8 H+ <=> Enzyme N6-(dihydrolipoyl)lysine + [Fe-S] cluster scaffold protein + 2 Hydrogen sulfide + 4 Fe2+ + 2 L-Methionine + 2 5'-Deoxyadenosine + 2 Oxidized [2Fe-2S] ferredoxin (R12423, EC 2.8.1.8). Catalysed by lipoyl synthase: lipA (KW060_06680).
(3) From the substrate of step 1: Octanoyl-[acp] <=> [Glycine cleavage system H]-N6-octanoyl-L-lysine. Octanoyl-[acp] + Glycine cleavage system H <=> [Glycine cleavage system H]-N6-octanoyl-L-lysine + Acyl-carrier protein (R12428, EC 2.3.1.181). Catalysed by lipoyl(octanoyl) transferase: lipB.
(4) [Glycine cleavage system H]-N6-octanoyl-L-lysine <=> Dihydrolipoylprotein. [Glycine cleavage system H]-N6-octanoyl-L-lysine + [Fe-S] cluster scaffold protein carrying a [4Fe-4S]2+ cluster + 2 S-Adenosyl-L-methionine + 2 Reduced [2Fe-2S] ferredoxin + 8 H+ <=> Dihydrolipoylprotein + [Fe-S] cluster scaffold protein + 2 Hydrogen sulfide + 4 Fe2+ + 2 L-Methionine + 2 5'-Deoxyadenosine + 2 Oxidized [2Fe-2S] ferredoxin (R12424, EC 2.8.1.8). Catalysed by lipoyl synthase: lipA.

[UDP-GalNAcA biosynthesis, UDP-GlcNAc => UDP-GalNAcA (module M01036, complete in this genome)]
(1) UDP-N-acetyl-alpha-D-glucosamine <=> UDP-N-acetyl-2-amino-2-deoxy-D-glucuronate. UDP-N-acetyl-alpha-D-glucosamine + 2 NAD+ + H2O <=> UDP-N-acetyl-2-amino-2-deoxy-D-glucuronate + 2 NADH + 2 H+ (R00421, EC 1.1.1.136). Catalysed by UDP-N-acetyl-D-glucosamine/UDP-N-acetyl-D-galactosamine dehydrogenase: tviB (KW060_14910).
(2) UDP-N-acetyl-2-amino-2-deoxy-D-glucuronate <=> UDP-N-acetyl-D-galactosaminuronic acid (R08706, EC 5.1.3.45). Catalysed by UDP-N-acetylglucosamine/UDP-N-acetyl-alpha-D-glucosaminouronate 4-epimerase: tviC (KW060_14915).
(3) From the substrate of step 1: UDP-N-acetyl-alpha-D-glucosamine <=> UDP-N-acetyl-D-galactosamine (R00418, EC 5.1.3.7). Catalysed by UDP-N-acetylglucosamine/UDP-N-acetyl-alpha-D-glucosaminouronate 4-epimerase: tviC.
(4) UDP-N-acetyl-D-galactosamine <=> UDP-N-acetyl-D-galactosaminuronic acid. UDP-N-acetyl-D-galactosamine + 2 NAD+ + H2O <=> UDP-N-acetyl-D-galactosaminuronic acid + 2 NADH + 2 H+ (R06894, EC 1.1.1.-). Catalysed by UDP-N-acetyl-D-glucosamine/UDP-N-acetyl-D-galactosamine dehydrogenase: tviB.

[UDP-ManNAc3NAcA biosynthesis, UDP-GlcNAc => UDP-ManNAc3NAcA (module M01035, complete in this genome)]
(1) UDP-N-acetyl-alpha-D-glucosamine <=> UDP-N-acetyl-2-amino-2-deoxy-D-glucuronate. Reaction R00421 (tviB), as in step 1 of module M01036.
(2) UDP-N-acetyl-2-amino-2-deoxy-D-glucuronate <=> UDP-2-acetamido-2-deoxy-alpha-D-ribo-hex-3-uluronate. UDP-N-acetyl-2-amino-2-deoxy-D-glucuronate + NAD+ <=> UDP-2-acetamido-2-deoxy-alpha-D-ribo-hex-3-uluronate + NADH + H+ (R10140, EC 1.1.1.335). Catalysed by UDP-N-acetyl-2-amino-2-deoxyglucuronate dehydrogenase: KW060_14930.
(3) UDP-2-acetamido-2-deoxy-alpha-D-ribo-hex-3-uluronate <=> UDP-2-acetamido-3-amino-2,3-dideoxy-alpha-D-glucuronate. Reaction R10141. No gene is listed for this step.
(4) UDP-2-acetamido-3-amino-2,3-dideoxy-alpha-D-glucuronate <=> UDP-2,3-diacetamido-2,3-dideoxy-alpha-D-glucuronate. Acetyl-CoA + UDP-2-acetamido-3-amino-2,3-dideoxy-alpha-D-glucuronate <=> CoA + UDP-2,3-diacetamido-2,3-dideoxy-alpha-D-glucuronate (R10100, EC 2.3.1.201). Catalysed by UDP-2-acetamido-3-amino-2,3-dideoxy-glucuronate N-acetyltransferase: KW060_14935.
(5) UDP-2,3-diacetamido-2,3-dideoxy-alpha-D-glucuronate <=> UDP-2,3-diacetamido-2,3-dideoxy-alpha-D-mannuronate (R09600, EC 5.1.3.23). Catalysed by UDP-GlcNAc3NAcA epimerase: wecB (KW060_14990).

[Serine biosynthesis, glycerate-3P => serine (module M00020, complete in this genome)]
(1) 3-Phospho-D-glycerate <=> 3-Phosphonooxypyruvate. 3-Phospho-D-glycerate + NAD+ <=> 3-Phosphonooxypyruvate + NADH + H+ (R01513, EC 1.1.1.95). Catalysed by D-3-phosphoglycerate dehydrogenase / 2-oxoglutarate reductase: serA (KW060_01510), KW060_09155.
(2) 3-Phosphonooxypyruvate <=> O-Phospho-L-serine. O-Phospho-L-serine + 2-Oxoglutarate <=> 3-Phosphonooxypyruvate + L-Glutamate (R04173, EC 2.6.1.52). Catalysed by phosphoserine aminotransferase: KW060_01505.
(3) O-Phospho-L-serine <=> L-Serine. O-Phospho-L-serine + H2O <=> L-Serine + Orthophosphate (R00582, EC 3.1.3.3). Catalysed by phosphoserine phosphatase: serB (KW060_10300).

[Proline biosynthesis, glutamate => proline (module M00015, complete in this genome)]
(1) L-Glutamate <=> L-Glutamyl 5-phosphate. ATP + L-Glutamate <=> ADP + L-Glutamyl 5-phosphate (R00239, EC 2.7.2.11). Catalysed by glutamate 5-kinase: proB (KW060_14510).
(2) L-Glutamyl 5-phosphate <=> L-Glutamate 5-semialdehyde. L-Glutamate 5-semialdehyde + Orthophosphate + NADP+ <=> L-Glutamyl 5-phosphate + NADPH + H+ (R03313, EC 1.2.1.41). Catalysed by glutamate-5-semialdehyde dehydrogenase: KW060_14515.
(3) L-Glutamate 5-semialdehyde <=> (S)-1-Pyrroline-5-carboxylate. L-Glutamate 5-semialdehyde <=> (S)-1-Pyrroline-5-carboxylate + H2O (R03314). Non-enzymatic.
(4) (S)-1-Pyrroline-5-carboxylate <=> L-Proline. L-Proline + NADP+ <=> (S)-1-Pyrroline-5-carboxylate + NADPH + H+ (R01251, EC 1.5.1.2). Catalysed by pyrroline-5-carboxylate reductase: proC (KW060_06100), KW060_12340.

[Propanoyl-CoA metabolism, propanoyl-CoA => succinyl-CoA (module M00741, complete in this genome)]
(1) Propanoyl-CoA <=> (S)-Methylmalonyl-CoA. ATP + Propanoyl-CoA + HCO3- <=> ADP + Orthophosphate + (S)-Methylmalonyl-CoA (R01859, EC 6.4.1.3). Catalysed by propionyl-CoA carboxylase alpha subunit: KW060_03280; propionyl-CoA carboxylase beta subunit: KW060_03275.
(2) (S)-Methylmalonyl-CoA <=> (R)-Methylmalonyl-CoA. (R)-Methylmalonyl-CoA <=> (S)-Methylmalonyl-CoA (R02765, EC 5.1.99.1). Catalysed by methylmalonyl-CoA/ethylmalonyl-CoA epimerase: mce (KW060_05400).
(3) (R)-Methylmalonyl-CoA <=> Succinyl-CoA (R00833, EC 5.4.99.2). Catalysed by methylmalonyl-CoA mutase: scpA (KW060_01305).

[Pyruvate oxidation, pyruvate => acetyl-CoA (module M00307, complete in this genome)]
(1) Pyruvate + Thiamin diphosphate => 2-(alpha-Hydroxyethyl)thiamine diphosphate. Pyruvate + Thiamin diphosphate <=> 2-(alpha-Hydroxyethyl)thiamine diphosphate + CO2 (R00014, EC 1.2.4.1, 2.2.1.6). Catalysed by pyruvate dehydrogenase E1 component subunit alpha: pdhA (KW060_06660); pyruvate dehydrogenase E1 component subunit beta: KW060_06665; pyruvate dehydrogenase E1 component: KW060_14090; acetolactate synthase I/II/III large subunit: KW060_09975, KW060_10290; acetolactate synthase I/III small subunit: ilvN.
(2) 2-(alpha-Hydroxyethyl)thiamine diphosphate + Enzyme N6-(lipoyl)lysine <=> [Dihydrolipoyllysine-residue acetyltransferase] S-acetyldihydrolipoyllysine + Thiamin diphosphate (R03270, EC 1.2.4.1). Catalysed by pyruvate dehydrogenase E1 component subunit alpha: pdhA; pyruvate dehydrogenase E1 component subunit beta: KW060_06665; pyruvate dehydrogenase E1 component: KW060_14090.
(3) [Dihydrolipoyllysine-residue acetyltransferase] S-acetyldihydrolipoyllysine => Acetyl-CoA + Enzyme N6-(dihydrolipoyl)lysine. Acetyl-CoA + Enzyme N6-(dihydrolipoyl)lysine <=> CoA + [Dihydrolipoyllysine-residue acetyltransferase] S-acetyldihydrolipoyllysine (R02569, EC 2.3.1.12). Catalysed by pyruvate dehydrogenase E2 component (dihydrolipoyllysine-residue acetyltransferase): KW060_06670.
- Alternative to steps 1-3: Pyruvate <=> Acetyl-CoA. Pyruvate + CoA + NAD+ <=> Acetyl-CoA + CO2 + NADH + H+ (R00209, EC 1.2.1.104). Catalysed by pyruvate dehydrogenase E1 component subunit alpha: pdhA; pyruvate dehydrogenase E1 component subunit beta: KW060_06665; pyruvate dehydrogenase E1 component: KW060_14090; dihydrolipoyl dehydrogenase: KW060_04760, lpdA; pyruvate dehydrogenase E2 component (dihydrolipoyllysine-residue acetyltransferase): KW060_06670. Alternatively: 2 Reduced ferredoxin + Acetyl-CoA + CO2 + 2 H+ <=> 2 Oxidized ferredoxin + Pyruvate + CoA (R01196, EC 1.2.7.11). Catalysed by 2-oxoglutarate/2-oxoacid ferredoxin oxidoreductase subunit alpha: KW060_09400; 2-oxoglutarate/2-oxoacid ferredoxin oxidoreductase subunit beta: KW060_09395.
(4) Enzyme N6-(dihydrolipoyl)lysine <=> Enzyme N6-(lipoyl)lysine. Reaction R07618 (KW060_04760, lpdA), as in step 6 of module M00009.

[Phosphatidylethanolamine (PE) biosynthesis, PA => PS => PE (module M00093, complete in this genome)]
(1) Phosphatidate <=> CDP-diacylglycerol. CTP + Phosphatidate <=> Diphosphate + CDP-diacylglycerol (R01799, EC 2.7.7.41). Catalysed by phosphatidate cytidylyltransferase: KW060_05475.
(2) CDP-diacylglycerol <=> Phosphatidylserine. CDP-diacylglycerol + L-Serine <=> CMP + Phosphatidylserine (R01800, EC 2.7.8.8). Catalysed by CDP-diacylglycerol---serine O-phosphatidyltransferase: pssA (KW060_05225).
(3) Phosphatidylserine <=> Phosphatidylethanolamine. Phosphatidylserine <=> Phosphatidylethanolamine + CO2 (R02055, EC 4.1.1.65). Catalysed by phosphatidylserine decarboxylase: KW060_05220.

[Arginine biosynthesis, ornithine => arginine (module M00844, complete in this genome)]
(1) Carbamoyl phosphate + L-Ornithine <=> L-Citrulline. Carbamoyl phosphate + L-Ornithine <=> Orthophosphate + L-Citrulline (R01398, EC 2.1.3.3). Catalysed by ornithine carbamoyltransferase: argF (KW060_10245).
(2) L-Citrulline + L-Aspartate <=> N-(L-Arginino)succinate. ATP + L-Citrulline + L-Aspartate <=> AMP + Diphosphate + N-(L-Arginino)succinate (R01954, EC 6.3.4.5). Catalysed by argininosuccinate synthase: KW060_03515.
(3) N-(L-Arginino)succinate <=> L-Arginine + Fumarate. N-(L-Arginino)succinate <=> Fumarate + L-Arginine (R01086, EC 4.3.2.1). Catalysed by argininosuccinate lyase: argH (KW060_06775), argH (KW060_14465).

[Cysteine biosynthesis, serine => cysteine (module M00021, complete in this genome)]
(1) L-Serine <=> O-Acetyl-L-serine. L-Serine + Acetyl-CoA <=> O-Acetyl-L-serine + CoA (R00586, EC 2.3.1.30). Catalysed by serine O-acetyltransferase: cysE (KW060_02595).
(2) O-Acetyl-L-serine + Hydrogen sulfide <=> L-Cysteine. O-Acetyl-L-serine + Hydrogen sulfide <=> L-Cysteine + Acetate (R00897, EC 2.5.1.47). Catalysed by cysteine synthase: KW060_02600, cysK (KW060_08825), cysK (KW060_09120).

[Glutathione biosynthesis, glutamate => glutathione (module M00118, complete in this genome)]
(1) L-Glutamate <=> gamma-L-Glutamyl-L-cysteine. ATP + L-Glutamate + L-Cysteine <=> ADP + Orthophosphate + gamma-L-Glutamyl-L-cysteine (R00894, EC 6.3.2.2). Catalysed by glutamate---cysteine ligase: KW060_02110.
(2) gamma-L-Glutamyl-L-cysteine <=> Glutathione. ATP + gamma-L-Glutamyl-L-cysteine + Glycine <=> ADP + Orthophosphate + Glutathione (R00497, EC 6.3.2.3). Catalysed by glutathione synthase: gshB (KW060_10660).

[CAM (Crassulacean acid metabolism), light (module M00169, complete in this genome)]
(1) (S)-Malate <=> Pyruvate + CO2. (S)-Malate + NADP+ <=> Pyruvate + CO2 + NADPH + H+ (R00216, EC 1.1.1.40). Catalysed by malate dehydrogenase (oxaloacetate-decarboxylating)(NADP+): KW060_09045.
(2) Pyruvate <=> Phosphoenolpyruvate. ATP + Pyruvate + Orthophosphate <=> AMP + Phosphoenolpyruvate + Diphosphate (R00206, EC 2.7.9.1). Catalysed by pyruvate, orthophosphate dikinase: ppdK (KW060_02465).

[Proline degradation, proline => glutamate (module M00970, complete in this genome)]
(1) L-Proline <=> (S)-1-Pyrroline-5-carboxylate. L-Proline + Quinone <=> (S)-1-Pyrroline-5-carboxylate + Hydroquinone (R01253, EC 1.5.5.2). Catalysed by RHH-type transcriptional regulator, proline utilization regulon repressor / proline dehydrogenase / delta 1-pyrroline-5-carboxylate dehydrogenase: putA (KW060_00685).
(2) (S)-1-Pyrroline-5-carboxylate <=> L-Glutamate 5-semialdehyde. L-Glutamate 5-semialdehyde <=> (S)-1-Pyrroline-5-carboxylate + H2O (R03314). Non-enzymatic.
(3) L-Glutamate 5-semialdehyde <=> L-Glutamate. L-Glutamate 5-semialdehyde + NADP+ + H2O <=> L-Glutamate + NADPH + H+ (R13148, EC 1.2.1.88). Catalysed by RHH-type transcriptional regulator, proline utilization regulon repressor / proline dehydrogenase / delta 1-pyrroline-5-carboxylate dehydrogenase: putA.

[Reductive pentose phosphate cycle (Calvin cycle) (module M00165, partly present)]
(1) CO2 + D-Ribulose 1,5-bisphosphate <=> 3-Phospho-D-glycerate. Reaction R00024. No gene is listed for this step.
(2) 3-Phospho-D-glycerate <=> 3-Phospho-D-glyceroyl phosphate. Reaction R01512 (KW060_01380), as in step 4 of module M00003.
(3) 3-Phospho-D-glyceroyl phosphate <=> D-Glyceraldehyde 3-phosphate. Reaction R01061 (gap), as in step 5 of module M00003.
(4) D-Glyceraldehyde 3-phosphate <=> Glycerone phosphate. Reaction R01015 (tpiA), as in step 6 of module M00003.
(5) D-Glyceraldehyde 3-phosphate + Glycerone phosphate <=> D-Fructose 1,6-bisphosphate. Reaction R01068 (fbaA), as in step 7 of module M00003.
(6) D-Fructose 1,6-bisphosphate <=> D-Fructose 6-phosphate. Reaction R00762 (glpX), as in step 8 of module M00003.
(7) D-Fructose 6-phosphate + D-Glyceraldehyde 3-phosphate <=> D-Erythrose 4-phosphate + D-Xylulose 5-phosphate. Reaction R01067 (tkt), as in step 1 of module M00007.
(8) D-Erythrose 4-phosphate + Glycerone phosphate <=> Sedoheptulose 1,7-bisphosphate. Sedoheptulose 1,7-bisphosphate <=> Glycerone phosphate + D-Erythrose 4-phosphate (R01829, EC 4.1.2.13). Catalysed by fructose-bisphosphate aldolase, class II: fbaA.
(9) From the product of step 7: D-Erythrose 4-phosphate + D-Fructose 6-phosphate <=> Sedoheptulose 7-phosphate + D-Glyceraldehyde 3-phosphate. Reaction R08575 (fsa), as in step 2 of module M00007.
(10) From the product of step 8: Sedoheptulose 1,7-bisphosphate <=> Sedoheptulose 7-phosphate. Sedoheptulose 1,7-bisphosphate + H2O <=> Sedoheptulose 7-phosphate + Orthophosphate (R01845, EC 3.1.3.11, 3.1.3.37). Catalysed by fructose-1,6-bisphosphatase II / sedoheptulose-1,7-bisphosphatase: glpX.
(11) Sedoheptulose 7-phosphate + D-Glyceraldehyde 3-phosphate <=> D-Ribose 5-phosphate + D-Xylulose 5-phosphate. Reaction R01641 (tkt), as in step 3 of module M00007.
(12) D-Ribose 5-phosphate <=> D-Ribulose 5-phosphate. Reaction R01056 (rpiB), as in step 5 of module M00007.
(13) From the product of step 11: D-Xylulose 5-phosphate <=> D-Ribulose 5-phosphate. Reaction R01529 (rpe), as in step 4 of module M00007.
(14) D-Ribulose 5-phosphate <=> D-Ribulose 1,5-bisphosphate. Reaction R01523. No gene is listed for this step.

[Heme biosynthesis, plants and bacteria, glutamate => heme (module M00121, partly present)]
(1) L-Glutamate <=> L-Glutamyl-tRNA(Glu). tRNA(Glu) + L-Glutamate + ATP <=> L-Glutamyl-tRNA(Glu) + Diphosphate + AMP (R05578, EC 6.1.1.17). Catalysed by glutamyl-tRNA synthetase: gltX (KW060_05515), gltX (KW060_07220).
(2) L-Glutamyl-tRNA(Glu) <=> (S)-4-Amino-5-oxopentanoate. Reaction R04109. No gene is listed for this step.
(3) (S)-4-Amino-5-oxopentanoate <=> 5-Aminolevulinate. 5-Aminolevulinate <=> (S)-4-Amino-5-oxopentanoate (R02272, EC 5.4.3.8). Catalysed by glutamate-1-semialdehyde 2,1-aminomutase: KW060_12565.
(4) 5-Aminolevulinate <=> Porphobilinogen. 2 5-Aminolevulinate <=> Porphobilinogen + 2 H2O (R00036, EC 4.2.1.24). Catalysed by porphobilinogen synthase: hemB (KW060_03945).
(5) Porphobilinogen <=> Hydroxymethylbilane. 4 Porphobilinogen + H2O <=> Hydroxymethylbilane + 4 Ammonia (R00084, EC 2.5.1.61). Catalysed by hydroxymethylbilane synthase: hemC (KW060_15690).
(6) Hydroxymethylbilane <=> Uroporphyrinogen III. Hydroxymethylbilane <=> Uroporphyrinogen III + H2O (R03165, EC 4.2.1.75). Catalysed by uroporphyrinogen-III synthase: KW060_15685.
(7) Uroporphyrinogen III <=> Coproporphyrinogen III. Uroporphyrinogen III <=> Coproporphyrinogen III + 4 CO2 (R03197, EC 4.1.1.37). Catalysed by uroporphyrinogen decarboxylase: hemE (KW060_15480).
(8) Coproporphyrinogen III <=> Protoporphyrinogen IX. Coproporphyrinogen III + Oxygen <=> Protoporphyrinogen IX + 2 CO2 + 2 H2O (R03220, EC 1.3.3.3). Catalysed by coproporphyrinogen III oxidase: hemF (KW060_06800). Alternatively: Coproporphyrinogen III + 2 S-Adenosyl-L-methionine <=> Protoporphyrinogen IX + 2 CO2 + 2 L-Methionine + 2 5'-Deoxyadenosine (R06895, EC 1.3.98.3). Catalysed by oxygen-independent coproporphyrinogen III oxidase: hemN (KW060_00505).
(9) Protoporphyrinogen IX <=> Protoporphyrin. Protoporphyrinogen IX + 3 Acceptor <=> Protoporphyrin + 3 Reduced acceptor (R12605, EC 1.3.99.-). Catalysed by protoporphyrinogen IX oxidase: hemJ (KW060_15490).
(10) Protoporphyrin <=> Heme. Protoporphyrin + Fe2+ <=> Heme + 2 H+ (R00310, EC 4.98.1.1). Catalysed by protoporphyrin/coproporphyrin ferrochelatase: hemH (KW060_15485).

[Histidine biosynthesis, PRPP => histidine (module M00026, partly present)]
(1) 5-Phospho-alpha-D-ribose 1-diphosphate <=> 1-(5-Phospho-D-ribosyl)-ATP. 1-(5-Phospho-D-ribosyl)-ATP + Diphosphate <=> ATP + 5-Phospho-alpha-D-ribose 1-diphosphate (R01071, EC 2.4.2.17). Catalysed by ATP phosphoribosyltransferase: hisG (KW060_12145); ATP phosphoribosyltransferase regulatory subunit: KW060_01515.
(2) 1-(5-Phospho-D-ribosyl)-ATP <=> Phosphoribosyl-AMP. 1-(5-Phospho-D-ribosyl)-ATP + H2O <=> Phosphoribosyl-AMP + Diphosphate (R04035, EC 3.6.1.31). Catalysed by phosphoribosyl-ATP pyrophosphohydrolase: KW060_01845.
(3) Phosphoribosyl-AMP <=> 5-(5-Phospho-D-ribosylaminoformimino)-1-(5-phosphoribosyl)-imidazole-4-carboxamide. Phosphoribosyl-AMP + H2O <=> 5-(5-Phospho-D-ribosylaminoformimino)-1-(5-phosphoribosyl)-imidazole-4-carboxamide (R04037, EC 3.5.4.19). Catalysed by phosphoribosyl-AMP cyclohydrolase: hisI (KW060_03865).
(4) 5-(5-Phospho-D-ribosylaminoformimino)-1-(5-phosphoribosyl)-imidazole-4-carboxamide <=> N-(5'-Phospho-D-1'-ribulosylformimino)-5-amino-1-(5''-phospho-D-ribosyl)-4-imidazolecarboxamide (R04640, EC 5.3.1.16). Catalysed by phosphoribosylformimino-5-aminoimidazole carboxamide ribotide isomerase: hisA (KW060_01835).
(5) N-(5'-Phospho-D-1'-ribulosylformimino)-5-amino-1-(5''-phospho-D-ribosyl)-4-imidazolecarboxamide <=> D-erythro-1-(Imidazol-4-yl)glycerol 3-phosphate. N-(5'-Phospho-D-1'-ribulosylformimino)-5-amino-1-(5''-phospho-D-ribosyl)-4-imidazolecarboxamide + L-Glutamine <=> D-erythro-1-(Imidazol-4-yl)glycerol 3-phosphate + 1-(5'-Phosphoribosyl)-5-amino-4-imidazolecarboxamide + L-Glutamate (R04558, EC 4.3.2.10). Catalysed by imidazole glycerol-phosphate synthase subunit HisF: hisF (KW060_01840); imidazole glycerol-phosphate synthase subunit HisH: hisH (KW060_01825).
(6) D-erythro-1-(Imidazol-4-yl)glycerol 3-phosphate <=> 3-(Imidazol-4-yl)-2-oxopropyl phosphate. D-erythro-1-(Imidazol-4-yl)glycerol 3-phosphate <=> 3-(Imidazol-4-yl)-2-oxopropyl phosphate + H2O (R03457, EC 4.2.1.19). Catalysed by imidazoleglycerol-phosphate dehydratase: hisB (KW060_01820).
(7) 3-(Imidazol-4-yl)-2-oxopropyl phosphate <=> L-Histidinol phosphate. L-Histidinol phosphate + 2-Oxoglutarate <=> 3-(Imidazol-4-yl)-2-oxopropyl phosphate + L-Glutamate (R03243, EC 2.6.1.9). Catalysed by histidinol-phosphate aminotransferase: KW060_08450, hisC (KW060_09915), KW060_09940, KW060_10315, KW060_10320, KW060_10325, KW060_10330, KW060_10555, hisC (KW060_14400).
(8) L-Histidinol phosphate <=> L-Histidinol. Reaction R03013. No gene is listed for this step.
(9) L-Histidinol <=> L-Histidinal. L-Histidinol + NAD+ <=> L-Histidinal + NADH + H+ (R03012, EC 1.1.1.23). Catalysed by histidinol dehydrogenase: hisD (KW060_12140).
(10) L-Histidinal <=> L-Histidine. L-Histidinal + H2O + NAD+ <=> L-Histidine + NADH + H+ (R01163, EC 1.1.1.23). Catalysed by histidinol dehydrogenase: hisD.

[Glycolysis (Embden-Meyerhof pathway), glucose => pyruvate (module M00001, partly present)]
(1) alpha-D-Glucose <=> alpha-D-Glucose 6-phosphate. ATP + alpha-D-Glucose <=> ADP + alpha-D-Glucose 6-phosphate (R01786, EC 2.7.1.2). Catalysed by glucokinase: glk (KW060_10825), KW060_12380.
(2) alpha-D-Glucose 6-phosphate <=> D-Fructose 6-phosphate. Reaction R13199. No gene is listed for this step.
(3) D-Fructose 6-phosphate <=> D-Fructose 1,6-bisphosphate. ATP + D-Fructose 6-phosphate <=> ADP + D-Fructose 1,6-bisphosphate (R00756, EC 2.7.1.11). Catalysed by ATP-dependent phosphofructokinase / diphosphate-dependent phosphofructokinase: KW060_14735.
(4) D-Fructose 1,6-bisphosphate <=> Glycerone phosphate + D-Glyceraldehyde 3-phosphate. Reaction R01068 (fbaA), as in step 7 of module M00003.
(5) Glycerone phosphate <=> D-Glyceraldehyde 3-phosphate. Reaction R01015 (tpiA), as in step 6 of module M00003.
(6) D-Glyceraldehyde 3-phosphate <=> 3-Phospho-D-glyceroyl phosphate. Reaction R01061 (gap), as in step 5 of module M00003.
(7) 3-Phospho-D-glyceroyl phosphate <=> 3-Phospho-D-glycerate. Reaction R01512 (KW060_01380), as in step 4 of module M00003.
(8) 3-Phospho-D-glycerate <=> 2-Phospho-D-glycerate. Reaction R01518 (gpmI), as in step 3 of module M00003.
(9) 2-Phospho-D-glycerate <=> Phosphoenolpyruvate. Reaction R00658 (eno), as in step 2 of module M00003.
(10) Phosphoenolpyruvate <=> Pyruvate. ATP + Pyruvate <=> ADP + Phosphoenolpyruvate (R00200, EC 2.7.1.40). Catalysed by pyruvate kinase: pyk (KW060_09235).

[Riboflavin biosynthesis, plants and bacteria, GTP => riboflavin/FMN/FAD (module M00125, partly present)]
(1) GTP <=> 2,5-Diamino-6-(5-phospho-D-ribosylamino)pyrimidin-4(3H)-one. GTP + 4 H2O <=> Formate + 2,5-Diamino-6-(5-phospho-D-ribosylamino)pyrimidin-4(3H)-one + 2 Orthophosphate (R00425, EC 3.5.4.25). Catalysed by GTP cyclohydrolase II: ribA (KW060_14815); 3,4-dihydroxy 2-butanone 4-phosphate synthase / GTP cyclohydrolase II: ribB (KW060_04015).
(2) 2,5-Diamino-6-(5-phospho-D-ribosylamino)pyrimidin-4(3H)-one <=> 5-Amino-6-(5'-phosphoribosylamino)uracil. 2,5-Diamino-6-(5-phospho-D-ribosylamino)pyrimidin-4(3H)-one + H2O <=> 5-Amino-6-(5'-phosphoribosylamino)uracil + Ammonia (R03459, EC 3.5.4.26). Catalysed by diaminohydroxyphosphoribosylaminopyrimidine deaminase / 5-amino-6-(5-phosphoribosylamino)uracil reductase: ribD (KW060_04005).
(3) 5-Amino-6-(5'-phosphoribosylamino)uracil <=> 5-Amino-6-(5'-phospho-D-ribitylamino)uracil. 5-Amino-6-(5'-phospho-D-ribitylamino)uracil + NADP+ <=> 5-Amino-6-(5'-phosphoribosylamino)uracil + NADPH + H+ (R03458, EC 1.1.1.193). Catalysed by diaminohydroxyphosphoribosylaminopyrimidine deaminase / 5-amino-6-(5-phosphoribosylamino)uracil reductase: ribD.
(4) 5-Amino-6-(5'-phospho-D-ribitylamino)uracil <=> 5-Amino-6-(1-D-ribitylamino)uracil. Reaction R07280. No gene is listed for this step.
(5) New starting compound: D-Ribulose 5-phosphate <=> L-3,4-Dihydroxybutan-2-one 4-phosphate. D-Ribulose 5-phosphate <=> L-3,4-Dihydroxybutan-2-one 4-phosphate + Formate (R07281, EC 4.1.99.12). Catalysed by 3,4-dihydroxy 2-butanone 4-phosphate synthase / GTP cyclohydrolase II: ribB.
(6) 5-Amino-6-(1-D-ribitylamino)uracil + L-3,4-Dihydroxybutan-2-one 4-phosphate <=> 6,7-Dimethyl-8-(D-ribityl)lumazine. 5-Amino-6-(1-D-ribitylamino)uracil + L-3,4-Dihydroxybutan-2-one 4-phosphate <=> 6,7-Dimethyl-8-(D-ribityl)lumazine + 2 H2O + Orthophosphate (R04457, EC 2.5.1.78). Catalysed by 6,7-dimethyl-8-ribityllumazine synthase: KW060_04020.
(7) 6,7-Dimethyl-8-(D-ribityl)lumazine <=> Riboflavin. 2 6,7-Dimethyl-8-(D-ribityl)lumazine <=> Riboflavin + 5-Amino-6-(1-D-ribitylamino)uracil (R00066, EC 2.5.1.9). Catalysed by riboflavin synthase: KW060_04010.
(8) Riboflavin <=> FMN. ATP + Riboflavin <=> ADP + FMN (R00549, EC 2.7.1.26). Catalysed by riboflavin kinase / FMN adenylyltransferase: KW060_01985.
(9) FMN <=> FAD. ATP + FMN <=> Diphosphate + FAD (R00161, EC 2.7.7.2). Catalysed by riboflavin kinase / FMN adenylyltransferase: KW060_01985.

[C5 isoprenoid biosynthesis, non-mevalonate pathway (module M00096, partly present)]
(1) D-Glyceraldehyde 3-phosphate + Pyruvate <=> 1-Deoxy-D-xylulose 5-phosphate. Pyruvate + D-Glyceraldehyde 3-phosphate <=> 1-Deoxy-D-xylulose 5-phosphate + CO2 (R05636, EC 2.2.1.7). Catalysed by 1-deoxy-D-xylulose-5-phosphate synthase: dxs (KW060_12900).
(2) 1-Deoxy-D-xylulose 5-phosphate <=> 2-C-Methyl-D-erythritol 4-phosphate. 2-C-Methyl-D-erythritol 4-phosphate + NADP+ <=> 1-Deoxy-D-xylulose 5-phosphate + NADPH + H+ (R05688, EC 1.1.1.267). Catalysed by 1-deoxy-D-xylulose-5-phosphate reductoisomerase: KW060_05480.
(3) 2-C-Methyl-D-erythritol 4-phosphate <=> 4-(Cytidine 5'-diphospho)-2-C-methyl-D-erythritol. 2-C-Methyl-D-erythritol 4-phosphate + CTP <=> 4-(Cytidine 5'-diphospho)-2-C-methyl-D-erythritol + Diphosphate (R05633, EC 2.7.7.60). Catalysed by 2-C-methyl-D-erythritol 4-phosphate cytidylyltransferase / 2-C-methyl-D-erythritol 2,4-cyclodiphosphate synthase: KW060_05690.
(4) 4-(Cytidine 5'-diphospho)-2-C-methyl-D-erythritol <=> 2-Phospho-4-(cytidine 5'-diphospho)-2-C-methyl-D-erythritol. 4-(Cytidine 5'-diphospho)-2-C-methyl-D-erythritol + ATP <=> 2-Phospho-4-(cytidine 5'-diphospho)-2-C-methyl-D-erythritol + ADP (R05634, EC 2.7.1.148). Catalysed by 4-diphosphocytidyl-2-C-methyl-D-erythritol kinase: KW060_07450.
(5) 2-Phospho-4-(cytidine 5'-diphospho)-2-C-methyl-D-erythritol <=> 2-C-Methyl-D-erythritol 2,4-cyclodiphosphate. 2-Phospho-4-(cytidine 5'-diphospho)-2-C-methyl-D-erythritol <=> 2-C-Methyl-D-erythritol 2,4-cyclodiphosphate + CMP (R05637, EC 4.6.1.12). Catalysed by 2-C-methyl-D-erythritol 4-phosphate cytidylyltransferase / 2-C-methyl-D-erythritol 2,4-cyclodiphosphate synthase: KW060_05690.
(6) 2-C-Methyl-D-erythritol 2,4-cyclodiphosphate <=> 1-Hydroxy-2-methyl-2-butenyl 4-diphosphate. 2-C-Methyl-D-erythritol 2,4-cyclodiphosphate + 2 Reduced ferredoxin <=> 1-Hydroxy-2-methyl-2-butenyl 4-diphosphate + H2O + 2 Oxidized ferredoxin (R08689, EC 1.17.7.1). Catalysed by (E)-4-hydroxy-3-methylbut-2-enyl-diphosphate synthase: ispG (KW060_15300). Alternatively: 1-Hydroxy-2-methyl-2-butenyl 4-diphosphate + H2O + Oxidized flavodoxin <=> 2-C-Methyl-D-erythritol 2,4-cyclodiphosphate + Reduced flavodoxin (R10859, EC 1.17.7.3). Catalysed by (E)-4-hydroxy-3-methylbut-2-enyl-diphosphate synthase: ispG.
(7) 1-Hydroxy-2-methyl-2-butenyl 4-diphosphate <=> Isopentenyl diphosphate. 1-Hydroxy-2-methyl-2-butenyl 4-diphosphate + 2 Reduced ferredoxin + 2 H+ <=> Isopentenyl diphosphate + 2 Oxidized ferredoxin + H2O (R05884, EC 1.17.7.4). Catalysed by 4-hydroxy-3-methylbut-2-en-1-yl diphosphate reductase: ispH (KW060_02165).
(8) Isopentenyl diphosphate <=> Dimethylallyl diphosphate. Reaction R01123. No gene is listed for this step.

[Pimeloyl-ACP biosynthesis, BioC-BioH pathway, malonyl-ACP => pimeloyl-ACP (module M00572, partly present)]
(1) Malonyl-[acyl-carrier protein] <=> Malonyl-[acp] methyl ester. Reaction R09543. No gene is listed for this step.
